MegaModel for ASV00170 from 3 GCFs (ModelSEED/ProjectNotebooks): Purine catabolism
Organism: an organism or community that the file does not name
3 reactions and 5 genes.
The model file names no subsystems; reactions are grouped by the subsystem or pathway that their identifiers have in BiGG, VMH, KEGG or MetaCyc, so a group may be only a fragment of its pathway.

reaction | equation | compartment | EC | gene rule | PMID
5aizc decarboxylase | 5-amino-1-(5-phospho-D-ribosyl)imidazole-4-carboxylate + H+ => 5-amino-1-(5-phospho-D-ribosyl)imidazole + CO2 | cytosol | 4.1.1.21 | (unknown gene and Paraclostridium_bifermentans_WYM__.RAST.CDS.388) or Paraclostridium_bifermentans_WYM__.RAST.CDS.388 | -
Xanthine phosphoribosyltransferase, reversible | Diphosphate + Xanthosine 5-phosphate <=> 5-Phospho-alpha-D-ribose 1-diphosphate + Xanthine | cytosol | 2.4.2.22, 2.4.2.8 | Paraclostridium_bifermentans_WYM__.RAST.CDS.1240 or Paraclostridium_bifermentans_WYM__.RAST.CDS.2708 or Paraclostridium_bifermentans_WYM__.RAST.CDS.801 | -
Xanthine:NAD+ Oxidoreductase | H2O + NAD+ + Xanthine => Urate + H+ + NADH | cytosol | 1.17.1.4 | unknown gene and Paraclostridium_bifermentans_WYM__.RAST.CDS.1182 and Paraclostridium_bifermentans_WYM__.RAST.CDS.1182 | -

Genes: Paraclostridium_bifermentans_WYM__.RAST.CDS.388, Paraclostridium_bifermentans_WYM__.RAST.CDS.1240, Paraclostridium_bifermentans_WYM__.RAST.CDS.2708, Paraclostridium_bifermentans_WYM__.RAST.CDS.801, Paraclostridium_bifermentans_WYM__.RAST.CDS.1182